Pathway: Metabolic pathways - Lynx rufus (bobcat) (part 7 of 14)
KEGG pathway lruf01100
Organism: Lynx rufus (bobcat) (Eukaryotes > Animals > Mammals > Carnivora)
Derived from the reference map by orthology, which does not show that the pathway is active here.

[Further reactions]
  4alpha-Methyl-5alpha-ergosta-8,14,24(28)-trien-3beta-ol <=> 4alpha-Methylfecosterol. 4alpha-Methyl-5alpha-ergosta-8,14,24(28)-trien-3beta-ol + NADPH + H+ <=> 4alpha-Methylfecosterol + NADP+ (R07483, EC 1.3.1.70). Catalysed by Delta14-sterol reductase: TM7SF2.
  4alpha-Methylfecosterol <=> 24-Methylenelophenol (R07484, EC 5.3.3.5). Catalysed by cholestenol Delta-isomerase: EBP.
  Delta7-Avenasterol <=> 5-Dehydroavenasterol. Delta7-Avenasterol + 2 Ferrocytochrome b5 + Oxygen + 2 H+ <=> 5-Dehydroavenasterol + 2 Ferricytochrome b5 + 2 H2O (R07486, EC 1.14.19.20). Catalysed by Delta7-sterol 5-desaturase: SC5D.
  5-Dehydroavenasterol <=> Isofucosterol (R07487, EC 1.3.1.21). Catalysed by 7-dehydrocholesterol reductase: DHCR7.
  Isofucosterol <=> beta-Sitosterol. Isofucosterol + NADPH + H+ <=> beta-Sitosterol + NADP+ (R07488, EC 1.3.1.-). Catalysed by Delta24-sterol reductase: DHCR24.
  Episterol <=> 5-Dehydroepisterol. Episterol + 2 Ferrocytochrome b5 + Oxygen + 2 H+ <=> 5-Dehydroepisterol + 2 Ferricytochrome b5 + 2 H2O (R07491, EC 1.14.19.20). Catalysed by Delta7-sterol 5-desaturase: SC5D.
  5-Dehydroepisterol <=> 24-Methylenecholesterol (R07492, EC 1.3.1.21). Catalysed by 7-dehydrocholesterol reductase: DHCR7.
  24-Methylenecholesterol <=> Campesterol. 24-Methylenecholesterol + NADPH + H+ <=> Campesterol + NADP+ (R07493, EC 1.3.1.-). Catalysed by Delta24-sterol reductase: DHCR24.
  (3S)-Citramalyl-CoA <=> Acetyl-CoA + Pyruvate (R00237, EC 4.1.3.25). Catalysed by (S)-citramalyl-CoA lyase: CLYBL (124508708).
  OPC8-CoA <=> trans-2-Enoyl-OPC8-CoA. OPC8-CoA + FAD <=> trans-2-Enoyl-OPC8-CoA + FADH2 (R07888, EC 1.3.3.6). Catalysed by acyl-CoA oxidase: ACOX1, ACOX3.
  3-Oxo-OPC8-CoA <=> OPC6-CoA. OPC6-CoA + Acetyl-CoA <=> CoA + 3-Oxo-OPC8-CoA (R07891, EC 2.3.1.16). Catalysed by acetyl-CoA acyltransferase 1: ACAA1.
  OPC6-CoA <=> trans-2-Enoyl-OPC6-CoA. OPC6-CoA + FAD <=> trans-2-Enoyl-OPC6-CoA + FADH2 (R07892, EC 1.3.3.6). Catalysed by acyl-CoA oxidase: ACOX1, ACOX3.
  3-Oxo-OPC6-CoA <=> OPC4-CoA. OPC4-CoA + Acetyl-CoA <=> CoA + 3-Oxo-OPC6-CoA (R07895, EC 2.3.1.16). Catalysed by acetyl-CoA acyltransferase 1: ACAA1.
  OPC4-CoA <=> trans-2-Enoyl-OPC4-CoA. OPC4-CoA + FAD <=> trans-2-Enoyl-OPC4-CoA + FADH2 (R07896, EC 1.3.3.6). Catalysed by acyl-CoA oxidase: ACOX1, ACOX3.
  3-Oxo-OPC4-CoA <=> (+)-7-Isojasmonic acid CoA. (+)-7-Isojasmonic acid CoA + Acetyl-CoA <=> CoA + 3-Oxo-OPC4-CoA (R07899, EC 2.3.1.16). Catalysed by acetyl-CoA acyltransferase 1: ACAA1.
  Pyruvate <=> Oxaloacetate. ATP + Pyruvate + HCO3- <=> ADP + Orthophosphate + Oxaloacetate (R00344, EC 6.4.1.1). Catalysed by pyruvate carboxylase: PC (124505232).
  Citrate <=> Acetyl-CoA. ATP + Citrate + CoA <=> ADP + Orthophosphate + Acetyl-CoA + Oxaloacetate (R00352, EC 2.3.3.8). Catalysed by ATP citrate (pro-S)-lyase: ACLY (124522140).
  (2S)-Ethylmalonyl-CoA <=> (2R)-Ethylmalonyl-CoA (R09979, EC 5.1.99.1). Catalysed by methylmalonyl-CoA/ethylmalonyl-CoA epimerase: MCEE.
  2-Oxoglutarate <=> L-Glutamate. L-Glutamate + NADP+ + H2O <=> 2-Oxoglutarate + Ammonia + NADPH + H+ (R00248, EC 1.4.1.3). Catalysed by glutamate dehydrogenase (NAD(P)+): GLUD1 (124506950).
  D-Erythrose 4-phosphate + Glycerone phosphate <=> Sedoheptulose 1,7-bisphosphate. Sedoheptulose 1,7-bisphosphate <=> Glycerone phosphate + D-Erythrose 4-phosphate (R01829, EC 4.1.2.13). Catalysed by fructose-bisphosphate aldolase, class I: ALDOB, ALDOC, ALDOA.
  3-Methyl-2-oxobutanoic acid <=> L-Valine. L-Valine + 2-Oxoglutarate <=> 3-Methyl-2-oxobutanoic acid + L-Glutamate (R01214, EC 2.6.1.42). Catalysed by branched-chain amino acid aminotransferase: BCAT1, BCAT2.
  (S)-3-Methyl-2-oxopentanoic acid <=> L-Isoleucine. L-Isoleucine + 2-Oxoglutarate <=> (S)-3-Methyl-2-oxopentanoic acid + L-Glutamate (R02199, EC 2.6.1.42). Catalysed by branched-chain amino acid aminotransferase: BCAT1, BCAT2.
  D-Glycerate <=> 2-Phospho-D-glycerate. D-Glycerate + ATP <=> 2-Phospho-D-glycerate + ADP (R08572, EC 2.7.1.165). Catalysed by glycerate 2-kinase: GLYCTK (124524245).
  alpha-D-Glucose 6-phosphate <=> beta-D-Glucose 6-phosphate (R02739, EC 5.3.1.9). Catalysed by glucose-6-phosphate isomerase: GPI.
  L-Glutamate <=> L-Glutamyl-tRNA(Glu). tRNA(Glu) + L-Glutamate + ATP <=> L-Glutamyl-tRNA(Glu) + Diphosphate + AMP (R05578, EC 6.1.1.17). Catalysed by glutamyl-tRNA synthetase: EARS2 (124517992); bifunctional glutamyl/prolyl-tRNA synthetase: EPRS1 (124509940).
  Malonyl-[acp] methyl ester <=> 3-Ketoglutaryl-[acp] methyl ester. Malonyl-[acp] methyl ester + Malonyl-[acyl-carrier protein] <=> 3-Ketoglutaryl-[acp] methyl ester + CO2 + Acyl-carrier protein (R10115, EC 2.3.1.179). Catalysed by 3-oxoacyl-[acyl-carrier-protein] synthase II: OXSM.
  Glutaryl-[acp] methyl ester <=> 3-Ketopimeloyl-[acp] methyl ester. Glutaryl-[acp] methyl ester + Malonyl-[acyl-carrier protein] <=> 3-Ketopimeloyl-[acp] methyl ester + CO2 + Acyl-carrier protein (R10119, EC 2.3.1.179). Catalysed by 3-oxoacyl-[acyl-carrier-protein] synthase II: OXSM.
  Uridine <=> alpha-D-Ribose 1-phosphate. Uridine + Orthophosphate <=> Uracil + alpha-D-Ribose 1-phosphate (R01876, EC 2.4.2.3). Catalysed by uridine phosphorylase: UPP1 (124522883).
  Riboflavin <=> FMN. ATP + Riboflavin <=> ADP + FMN (R00549, EC 2.7.1.26). Catalysed by riboflavin kinase: RFK (124528610).
  FMN <=> FAD. ATP + FMN <=> Diphosphate + FAD (R00161, EC 2.7.7.2). Catalysed by FAD synthetase: FLAD1 (124521818).
  5-Methoxy-2-methyl-3-(all-trans-polyprenyl)benzene-1,4-diol <=> 3-Demethylubiquinol. 5-Methoxy-2-methyl-3-(all-trans-polyprenyl)benzene-1,4-diol + Reduced acceptor + Oxygen <=> 3-Demethylubiquinol + Acceptor + H2O (R12067, EC 1.14.99.60). Catalysed by 3-demethoxyubiquinol 3-hydroxylase: COQ7.
  L-Cystathionine <=> L-Homocysteine. L-Cystathionine + H2O <=> L-Homocysteine + Ammonia + Pyruvate (R01286, EC 4.4.1.13). Catalysed by kynurenine---oxoglutarate transaminase / cysteine-S-conjugate beta-lyase / glutamine---phenylpyruvate transaminase: KYAT1 (124504917), KYAT3 (124515192).
  L-Homocysteine <=> L-Methionine. 5-Methyltetrahydrofolate + L-Homocysteine <=> Tetrahydrofolate + L-Methionine (R00946, EC 2.1.1.13). Catalysed by 5-methyltetrahydrofolate--homocysteine methyltransferase: MTR (124518627).
  Cob(II)yrinate a,c diamide <=> Adenosyl cobyrinate a,c diamide. 2 ATP + 2 Cob(II)yrinate a,c diamide + [Reduced NADPH---hemoprotein reductase] <=> 2 Triphosphate + 2 Adenosyl cobyrinate a,c diamide + [Oxidized NADPH---hemoprotein reductase] (R12184, EC 2.5.1.17). Catalysed by cob(I)alamin adenosyltransferase: MMAB (124518410).
  5-Carboxy-2-pentenoyl-CoA <=> (3S)-3-Hydroxyadipyl-CoA. 5-Carboxy-2-pentenoyl-CoA + H2O <=> (3S)-3-Hydroxyadipyl-CoA (R06942, EC 4.2.1.17). Catalysed by enoyl-CoA hydratase: ECHS1; enoyl-CoA hydratase / 3-hydroxyacyl-CoA dehydrogenase / 3,2-trans-enoyl-CoA isomerase: EHHADH; enoyl-CoA hydratase / long-chain 3-hydroxyacyl-CoA dehydrogenase: HADHA.
  (3S)-3-Hydroxyadipyl-CoA <=> 3-Oxoadipyl-CoA. (3S)-3-Hydroxyadipyl-CoA + NAD+ <=> 3-Oxoadipyl-CoA + NADH + H+ (R06941, EC 1.1.1.35). Catalysed by 3-hydroxyacyl-CoA dehydrogenase: HADH; enoyl-CoA hydratase / 3-hydroxyacyl-CoA dehydrogenase / 3,2-trans-enoyl-CoA isomerase: EHHADH.
  D-Fructose 6-phosphate <=> D-Mannose 6-phosphate. D-Mannose 6-phosphate <=> D-Fructose 6-phosphate (R00772, EC 5.3.1.8). Catalysed by mannose-6-phosphate isomerase: MPI (124508403).
  L-Galactose <=> L-Galactono-1,4-lactone. L-Galactose + NAD+ <=> L-Galactono-1,4-lactone + NADH + H+ (R07675, EC 1.1.1.122). Catalysed by D-threo-aldose 1-dehydrogenase: HSD17B14 (124511934).
  Oxaloacetate <=> L-Aspartate. L-Aspartate + 2-Oxoglutarate <=> Oxaloacetate + L-Glutamate (R00355, EC 2.6.1.1). Catalysed by aspartate aminotransferase, cytoplasmic: GOT1, GOT1L1; aspartate aminotransferase, mitochondrial: GOT2.
  Pyruvate <=> L-Alanine. L-Alanine + 2-Oxoglutarate <=> Pyruvate + L-Glutamate (R00258, EC 2.6.1.2). Catalysed by alanine transaminase: GPT (124507904), GPT2 (124511287).
  L-Glutamate <=> N-Acetyl-L-glutamate. Acetyl-CoA + L-Glutamate <=> CoA + N-Acetyl-L-glutamate (R00259, EC 2.3.1.1). Catalysed by N-acetylglutamate synthase: NAGS (124522251).
  7,8-Dihydroneopterin 3'-triphosphate <=> 6-Carboxy-5,6,7,8-tetrahydropterin. 7,8-Dihydroneopterin 3'-triphosphate + H2O <=> 6-Carboxy-5,6,7,8-tetrahydropterin + Acetaldehyde + Triphosphate (R09959, EC 4.1.2.50). Catalysed by 6-pyruvoyltetrahydropterin/6-carboxytetrahydropterin synthase: PTS.
  Acetate <=> Acetyl-CoA. ATP + Acetate + CoA <=> AMP + Diphosphate + Acetyl-CoA (R00235, EC 6.2.1.1). Catalysed by acetyl-CoA synthetase: ACSS1 (124503225), ACSS2 (124504337).
  2-Oxo-3-hydroxy-4-phosphobutanoate <=> O-Phospho-4-hydroxy-L-threonine. O-Phospho-4-hydroxy-L-threonine + 2-Oxoglutarate <=> 2-Oxo-3-hydroxy-4-phosphobutanoate + L-Glutamate (R05085, EC 2.6.1.52). Catalysed by phosphoserine aminotransferase: PSAT1.
  Pyridoxine phosphate <=> Pyridoxal phosphate. Pyridoxine phosphate + Oxygen <=> Hydrogen peroxide + Pyridoxal phosphate (R00278, EC 1.4.3.5). Catalysed by pyridoxamine 5'-phosphate oxidase: PNPO (124513286).
  Thiamin monophosphate <=> Thiamine. Thiamin monophosphate + H2O <=> Thiamine + Orthophosphate (R02135, EC 3.1.3.1, 3.1.3.2). Catalysed by alkaline phosphatase: ALPL, ALPI; low molecular weight phosphotyrosine protein phosphatase: ACP1 (124525755).
  Thiamine <=> Thiamin diphosphate. ATP + Thiamine <=> AMP + Thiamin diphosphate (R00619, EC 2.7.6.2). Catalysed by thiamine pyrophosphokinase: TPK1 (124523939).
  L-Tryptophan <=> Tryptamine. L-Tryptophan <=> Tryptamine + CO2 (R00685, EC 4.1.1.105, 4.1.1.28). Catalysed by aromatic-L-amino-acid/L-tryptophan decarboxylase: DDC.
  2-trans,6-trans-Farnesal <=> Farnesoic acid. 2-trans,6-trans-Farnesal + NAD+ + H2O <=> Farnesoic acid + NADH + H+ (R08146, EC 1.2.1.3). Catalysed by aldehyde dehydrogenase (NAD+): ALDH16A1, ALDH2, ALDH3A2, ALDH1B1.
  L-Threonine <=> 2-Oxobutanoate. L-Threonine <=> 2-Oxobutanoate + Ammonia (R00996, EC 4.3.1.19). Catalysed by L-serine/L-threonine ammonia-lyase: SDSL (124518446), SDS (124518447).
  L-Cystathionine <=> L-Cysteine. L-Cystathionine + H2O <=> L-Cysteine + Ammonia + 2-Oxobutanoate (R01001, EC 4.4.1.1). Catalysed by cystathionine gamma-lyase: CTH (124515354).
  L-Tyrosine <=> Tyramine. L-Tyrosine <=> Tyramine + CO2 (R00736, EC 4.1.1.28). Catalysed by aromatic-L-amino-acid/L-tryptophan decarboxylase: DDC.
  Ammonia <=> L-Glutamine. ATP + L-Glutamate + Ammonia <=> ADP + Orthophosphate + L-Glutamine (R00253, EC 6.3.1.2). Catalysed by glutamine synthetase: GLUL (124510140).
  (2R)-3-Sulfolactate <=> 3-Sulfopyruvate. (2R)-3-Sulfolactate + NAD+ <=> 3-Sulfopyruvate + NADH + H+ (R07136, EC 1.1.1.37). Catalysed by malate dehydrogenase: MDH1; malate dehydrogenase: MDH2.
  N-Acetylornithine <=> L-Ornithine. N-Acetylornithine + H2O <=> Acetate + L-Ornithine (R00669, EC 3.5.1.14). Catalysed by aminoacylase: ACY1 (124524344).
  L-Aspartate <=> beta-Alanine. L-Aspartate <=> beta-Alanine + CO2 (R00489, EC 4.1.1.11, 4.1.1.15). Catalysed by glutamate decarboxylase: GAD2, GAD1, 124517024; sulfinoalanine decarboxylase / aspartate 1-decarboxylase: CSAD (124501686), GADL1 (124527014).
  Acetoacetate <=> (R)-3-Hydroxybutanoate. (R)-3-Hydroxybutanoate + NAD+ <=> Acetoacetate + NADH + H+ (R01361, EC 1.1.1.30). Catalysed by 3-hydroxybutyrate dehydrogenase: BDH1 (124526149).
  Sarcosine <=> Glycine. Sarcosine + H2O + Oxygen <=> Glycine + Formaldehyde + Hydrogen peroxide (R00610, EC 1.5.3.1). Catalysed by sarcosine oxidase / L-pipecolate oxidase: PIPOX (124513128).
  L-Serine <=> Pyruvate. L-Serine <=> Pyruvate + Ammonia (R00220, EC 4.3.1.17, 4.3.1.19). Catalysed by L-serine/L-threonine ammonia-lyase: SDSL, SDS.
  Spermine <=> 3-Aminopropanal. Spermine + Oxygen + H2O <=> Spermidine + 3-Aminopropanal + Hydrogen peroxide (R09076, EC 1.5.3.16). Catalysed by spermine oxidase: SMOX (124503280).
  3-Aminopropanal <=> beta-Alanine. 3-Aminopropanal + NAD+ + H2O <=> beta-Alanine + NADH + H+ (R00904, EC 1.2.1.3, 1.2.1.5). Catalysed by aldehyde dehydrogenase (NAD+): ALDH16A1, ALDH2, ALDH3A2, ALDH1B1; aldehyde dehydrogenase (NAD(P)+): ALDH3B1 (124504818), 124505161, ALDH3A1 (124519693); aldehyde dehydrogenase family 9 member A1: ALDH9A1; aldehyde dehydrogenase family 7 member A1: ALDH7A1.
  Caffeine <=> 1,7-Dimethylxanthine. Caffeine + NADPH + Oxygen + H+ <=> 1,7-Dimethylxanthine + NADP+ + Formaldehyde + H2O (R07939, EC 1.14.14.1). Catalysed by cytochrome P450 family 1 subfamily A2: 124508017.
  dTDP-glucose <=> dTDP-4-oxo-6-deoxy-D-glucose. dTDP-glucose <=> dTDP-4-oxo-6-deoxy-D-glucose + H2O (R06513, EC 4.2.1.46). Catalysed by dTDP-glucose 4,6-dehydratase: TGDS (124513227).
  N-Acetyl-alpha-D-galactosamine 1-phosphate <=> UDP-N-acetyl-D-galactosamine. UTP + N-Acetyl-alpha-D-galactosamine 1-phosphate <=> Diphosphate + UDP-N-acetyl-D-galactosamine (R10183, EC 2.7.7.83). Catalysed by UDP-N-acetylglucosamine/UDP-N-acetylgalactosamine diphosphorylase: UAP1, UAP1L1.
  Glycerone <=> Glycerone phosphate. ATP + Glycerone <=> ADP + Glycerone phosphate (R01011, EC 2.7.1.29). Catalysed by triose/dihydroxyacetone kinase / FAD-AMP lyase (cyclizing): TKFC (124504693).
  L-Arginine <=> Agmatine. L-Arginine <=> Agmatine + CO2 (R00566, EC 4.1.1.19). Catalysed by arginine decarboxylase: AZIN2 (124514708).
  (S)-Malate <=> Pyruvate + CO2. (S)-Malate + NADP+ <=> Pyruvate + CO2 + NADPH + H+ (R00216, EC 1.1.1.40). Catalysed by malate dehydrogenase (oxaloacetate-decarboxylating)(NADP+): ME3 (124505489), ME1 (124528697).
  2,5-Dioxopentanoate <=> 2-Oxoglutarate. 2,5-Dioxopentanoate + NADP+ + H2O <=> 2-Oxoglutarate + NADPH + H+ (R00264, EC 1.2.1.3). Catalysed by aldehyde dehydrogenase (NAD+): ALDH16A1, ALDH2, ALDH3A2, ALDH1B1.
  Phenylpyruvate <=> L-Phenylalanine. L-Phenylalanine + 2-Oxoglutarate <=> Phenylpyruvate + L-Glutamate (R00694, EC 2.6.1.1, 2.6.1.5). Catalysed by tyrosine aminotransferase: TAT; aspartate aminotransferase, cytoplasmic: GOT1, GOT1L1; aspartate aminotransferase, mitochondrial: GOT2.
  alpha-D-Glucose 6-phosphate <=> D-Glucose 1-phosphate. D-Glucose 1-phosphate <=> alpha-D-Glucose 6-phosphate (R00959, EC 5.4.2.2). Catalysed by phosphoglucomutase: PGM1; phosphoglucomutase / phosphopentomutase: PGM2 (124520184).
  L-Glutamate 5-semialdehyde <=> L-Glutamate. L-Glutamate 5-semialdehyde + NADP+ + H2O <=> L-Glutamate + NADPH + H+ (R13148, EC 1.2.1.88). Catalysed by 1-pyrroline-5-carboxylate dehydrogenase: ALDH4A1 (124515855).
  D-Mannose 6-phosphate <=> 3-Deoxy-D-glycero-D-galacto-non-2-ulopyranosonate 9-phosphate. Phosphoenolpyruvate + D-Mannose 6-phosphate + H2O <=> 3-Deoxy-D-glycero-D-galacto-non-2-ulopyranosonate 9-phosphate + Orthophosphate (R11439, EC 2.5.1.132). Catalysed by sialic acid synthase: NANS.
  3-Deoxy-D-glycero-D-galacto-non-2-ulopyranosonate <=> CMP-3-deoxy-D-glycero-D-galacto-non-2-ulopyranosonate. CTP + 3-Deoxy-D-glycero-D-galacto-non-2-ulopyranosonate <=> Diphosphate + CMP-3-deoxy-D-glycero-D-galacto-non-2-ulopyranosonate (R11441, EC 2.7.7.92). Catalysed by N-acylneuraminate/3-deoxy-D-glycero-D-galacto-nononate cytidylyltransferase: CMAS.
  UDP-glucuronate <=> UDP-D-xylose. UDP-glucuronate <=> UDP-D-xylose + CO2 (R01384, EC 4.1.1.35). Catalysed by UDP-glucuronate decarboxylase: UXS1 (124503539).
  myo-Inositol <=> D-Glucuronate. myo-Inositol + Oxygen <=> D-Glucuronate + H2O (R01184, EC 1.13.99.1). Catalysed by inositol oxygenase: MIOX (124502435).
  N-Acetyl-D-glucosamine <=> N-Acetyl-D-glucosamine 6-phosphate. ATP + N-Acetyl-D-glucosamine <=> ADP + N-Acetyl-D-glucosamine 6-phosphate (R01201, EC 2.7.1.59). Catalysed by N-acetylglucosamine kinase: NAGK (124503126).
  L-Ornithine <=> Putrescine. L-Ornithine <=> Putrescine + CO2 (R00670, EC 4.1.1.17). Catalysed by ornithine decarboxylase: ODC1 (124503553), 124514380.
  Lc3Cer <=> Paragloboside. UDP-D-galactose + Lc3Cer <=> UDP + Paragloboside (R05977, EC 2.4.1.275, 2.4.1.-). Catalysed by beta-1,4-galactosyltransferase 1: B4GALT1; beta-1,4-galactosyltransferase 2: B4GALT2; beta-1,4-galactosyltransferase 3: B4GALT3; beta-1,4-galactosyltransferase 4: B4GALT4 (124526974).
  Hexadecanoic acid <=> Palmitoyl-CoA. ATP + Hexadecanoic acid + CoA <=> AMP + Palmitoyl-CoA + Diphosphate (R01280, EC 6.2.1.3). Catalysed by long-chain-fatty-acid---CoA ligase: ACSL5 (124507142), ACSL4 (124513855), ACSL3 (124514704), ACSL1 (124520072), ACSL6 (124523164); long-chain-fatty-acid---CoA ligase: 124522817, 124524445, ACSBG1 (124527859).
  Ubiquinone + NADH + H+ => Ubiquinol + NAD+. Ubiquinone + NADH + H+ + 4 H+ <=> Ubiquinol + NAD+ + 4 H+ (R11945, EC 7.1.1.2). Catalysed by NADH dehydrogenase (ubiquinone) Fe-S protein 1: NDUFS1 (124515180); NADH dehydrogenase (ubiquinone) Fe-S protein 2: NDUFS2 (124521733); NADH dehydrogenase (ubiquinone) Fe-S protein 3: NDUFS3 (124505065); NADH dehydrogenase (ubiquinone) Fe-S protein 7: NDUFS7 (124527707); NADH dehydrogenase (ubiquinone) Fe-S protein 8: 124503965, NDUFS8 (124505638); NADH dehydrogenase (ubiquinone) flavoprotein 1: NDUFV1 (124505706); NADH dehydrogenase (ubiquinone) flavoprotein 2: NDUFV2 (124519802).
  Ubiquinone + Succinate <=> Ubiquinol + Fumarate (R13223, EC 1.3.5.1). Catalysed by succinate dehydrogenase (ubiquinone) flavoprotein subunit: SDHA; succinate dehydrogenase (ubiquinone) iron-sulfur subunit: SDHB.
  (Glc)3 (GlcNAc)2 (Man)9 (PP-Dol)1 + Protein asparagine <=> Dolichyl diphosphate + (Glc)3 (GlcNAc)2 (Man)9 (Asn)1. Protein asparagine + G00008 <=> Dolichyl diphosphate + G00009 (R05976, EC 2.4.99.18). Catalysed by dolichyl-diphosphooligosaccharide---protein glycosyltransferase subunit 4: OST4 (124503821); dolichyl-diphosphooligosaccharide---protein glycosyltransferase: STT3A (124505043), STT3B (124526017); dolichyl-diphosphooligosaccharide---protein glycosyltransferase subunit 1 (ribophorin I): RPN1 (124524050); dolichyl-diphosphooligosaccharide---protein glycosyltransferase subunit 2 (ribophorin II): RPN2 (124503548); dolichyl-diphosphooligosaccharide---protein glycosyltransferase subunit DAD1/OST2: DAD1 (124508801); dolichyl-diphosphooligosaccharide---protein glycosyltransferase subunit DDOST/WBP1: DDOST (124514765).
  ADP + Orthophosphate <=> ATP + H2O. ATP + H2O <=> ADP + Orthophosphate (R00086, EC 3.6.1.5, 3.6.1.-). Catalysed by adenosinetriphosphatase: ENTPD2 (124522320); apyrase: ENTPD1 (124507017), ENTPD8 (124522318), ENTPD3 (124526356).
  Malonyl-[acyl-carrier protein] + Hexadecanoyl-[acp] <=> 3-Oxostearoyl-[acp]. Hexadecanoyl-[acp] + Malonyl-[acyl-carrier protein] <=> 3-Oxostearoyl-[acp] + Acyl-carrier protein + CO2 (R07762, EC 2.3.1.179, 2.3.1.199). Catalysed by 3-oxoacyl-[acyl-carrier-protein] synthase II: OXSM; elongation of very long chain fatty acids protein 6: ELOVL6 (124520474).
  Tetradecanoyl-[acp] <=> Tetradecanoic acid. Tetradecanoyl-[acp] + H2O <=> Acyl-carrier protein + Tetradecanoic acid (R08159, EC 3.1.2.14). Catalysed by fatty acid synthase, animal type: FASN.
  Hexadecanoyl-[acp] <=> Hexadecanoic acid. Hexadecanoyl-[acp] + H2O <=> Acyl-carrier protein + Hexadecanoic acid (R01706, EC 2.3.1.85). Catalysed by fatty acid synthase, animal type: FASN.
  Hexadecanoic acid <=> Palmitoyl-CoA. Palmitoyl-CoA + H2O <=> CoA + Hexadecanoic acid (R01274, EC 3.1.2.2, 3.1.2.22). Catalysed by acyl-coenzyme A thioesterase 1/2/4: ACOT4 (124512051), 124512052; palmitoyl-protein thioesterase: PPT1 (124515800), PPT2 (124528021); acyl-coenzyme A thioesterase 7: ACOT7 (124516387).
  Palmitoyl-CoA + Retinol <=> CoA + Retinyl palmitate (R02367, EC 2.3.1.76). Catalysed by diacylglycerol O-acyltransferase 1: DGAT1; diacylglycerol O-acyltransferase 2-like protein 4: AWAT2 (124521536).
  Links Retinyl palmitate and Hexadecanoic acid + Retinol. Retinyl palmitate + H2O <=> Retinol + Hexadecanoic acid (R02368, EC 3.1.1.-). Catalysed by patatin-like phospholipase domain-containing protein 4: PNPLA4 (124509336).
  Retinol <=> Retinal. Retinol + NAD+ <=> Retinal + NADH + H+ (R02124, EC 1.1.1.1, 1.1.1.105). Catalysed by S-(hydroxymethyl)glutathione dehydrogenase / alcohol dehydrogenase: 124520876; retinol dehydrogenase / 3alpha-hydroxysteroid dehydrogenase: DHRS9; retinol dehydrogenase 16: RDH16 (124501758); 17beta-estradiol 17-dehydrogenase / all-trans-retinol dehydrogenase (NAD+) / 3alpha(17beta)-hydroxysteroid dehydrogenase (NAD+): HSD17B6; alcohol dehydrogenase 1/7: 124520933; alcohol dehydrogenase 4: 124520752; all-trans-retinol dehydrogenase (NAD+): SDR16C5 (124507658); dehydrogenase/reductase SDR family member 7C: DHRS7C (124519459).
  Retinal <=> beta-Carotene. beta-Carotene + Oxygen <=> 2 Retinal (R00032, EC 1.13.11.63). Catalysed by beta-carotene 15,15'-dioxygenase: BCO1 (124511918).
  Retinoate <=> all-trans-4-Hydroxyretinoic acid. Retinoate + [Reduced NADPH---hemoprotein reductase] + Oxygen <=> all-trans-4-Hydroxyretinoic acid + [Oxidized NADPH---hemoprotein reductase] + H2O (R08392, EC 1.14.14.1, 1.14.14.-). Catalysed by cytochrome P450 family 1 subfamily A1: 124508019; cytochrome P450 family 1 subfamily A2: 124508017; cytochrome P450 family 2 subfamily B: 124511102, 124511733; cytochrome P450 family 2 subfamily C: 124506212, 124507012; cytochrome P450 family 2 subfamily S1: 124511151; cytochrome P450 family 2 subfamily W1: 124519344; cytochrome P450 family 3 subfamily A: 124519213, 124519264, 124519355; cytochrome P450 family 26 subfamily A: 124506693; cytochrome P450 family 26 subfamily B: 124504412; cytochrome P450 family 26 subfamily C: 124507003.
  Retinal <=> Retinoate. Retinal + Oxygen + H2O <=> Retinoate + Hydrogen peroxide (R02125, EC 1.2.3.1). Catalysed by aldehyde oxidase: 124514163.
  Links Retinol and Retinyl ester. Acyl-CoA + Retinol <=> CoA + Retinyl ester (R02366, EC 2.3.1.76). Catalysed by diacylglycerol O-acyltransferase 1: DGAT1; diacylglycerol O-acyltransferase 2-like protein 4: AWAT2.
  Links Retinyl ester and 11-cis-Retinol. Retinyl ester + H2O <=> 11-cis-Retinol + Fatty acid (R08388, EC 3.1.1.64). Catalysed by retinoid isomerohydrolase / lutein isomerase: RPE65 (124516196).
  11-cis-Retinol <=> 11-cis-Retinyl palmitate. Palmitoyl-CoA + 11-cis-Retinol <=> CoA + 11-cis-Retinyl palmitate (R08381, EC 2.3.1.76). Catalysed by diacylglycerol O-acyltransferase 1: DGAT1.
  11-cis-Retinol <=> 11-cis-Retinyl palmitate. Palmitoylphosphatidylcholine + 11-cis-Retinol <=> 11-cis-Retinyl palmitate + 2-Acyl-sn-glycero-3-phosphocholine (R08389, EC 2.3.1.135). Catalysed by phosphatidylcholine-retinol O-acyltransferase: LRAT (124520620).
  Retinol <=> Retinal. Retinol + NADP+ <=> Retinal + NADPH + H+ (R08379, EC 1.1.1.300, 1.1.1.-). Catalysed by dehydrogenase/reductase SDR family member 4: 124508833; retinol dehydrogenase 8: RDH8 (124523567); retinol dehydrogenase 10: RDH10 (124507718); retinol dehydrogenase 11: RDH11 (124512094); retinol dehydrogenase 12: RDH12 (124512092); retinol dehydrogenase 13: RDH13 (124527726).
  Links Retinol and Retinyl ester. Phosphatidylcholine + Retinol <=> 2-Acyl-sn-glycero-3-phosphocholine + Retinyl ester (R08387, EC 2.3.1.135). Catalysed by phosphatidylcholine-retinol O-acyltransferase: LRAT.
  CoA <=> Acyl-carrier protein. CoA + Apo-[acyl-carrier protein] <=> Adenosine 3',5'-bisphosphate + Acyl-carrier protein (R01625, EC 2.7.8.-). Catalysed by 4'-phosphopantetheinyl transferase: AASDHPPT (124505535).
  Pantetheine 4'-phosphate <=> Dephospho-CoA. Dephospho-CoA + H2O <=> Pantetheine 4'-phosphate + AMP (R03036, EC 3.6.1.9). Catalysed by ectonucleotide pyrophosphatase/phosphodiesterase family member 1/3: ENPP3 (124528991), ENPP1 (124529023).
  Acetyl-CoA <=> Malonyl-CoA. Malonyl-CoA <=> Acetyl-CoA + CO2 (R00233, EC 4.1.1.9). Catalysed by malonyl-CoA decarboxylase: MLYCD (124511529).
  Malonyl-CoA <=> Very-long-chain 3-oxoacyl-CoA. Very-long-chain acyl-CoA + Malonyl-CoA <=> Very-long-chain 3-oxoacyl-CoA + CO2 + CoA (R10825, EC 2.3.1.199). Catalysed by elongation of very long chain fatty acids protein 6: ELOVL6; elongation of very long chain fatty acids protein 2: ELOVL2 (124528008); elongation of very long chain fatty acids protein 5: ELOVL5 (124529429); elongation of very long chain fatty acids protein 1: ELOVL1 (124514670); elongation of very long chain fatty acids protein 3: ELOVL3 (124506785); elongation of very long chain fatty acids protein 4: ELOVL4 (124529064); elongation of very long chain fatty acids protein 7: ELOVL7 (124517478).
  Acetoacetyl-CoA <=> Acetoacetate. Succinyl-CoA + Acetoacetate <=> Succinate + Acetoacetyl-CoA (R00410, EC 2.8.3.5). Catalysed by 3-oxoacid CoA-transferase: OXCT2 (124515795), 124515805, OXCT1 (124521927).
  Acetoacetyl-CoA <=> Acetoacetate. ATP + Acetoacetate + CoA <=> AMP + Diphosphate + Acetoacetyl-CoA (R01357, EC 6.2.1.16). Catalysed by acetoacetyl-CoA synthetase: AACS (124522024).
  Cholesterol <=> Cholesterol sulfate. Cholesterol + Sulfate <=> Cholesterol sulfate + H2O (R08941, EC 3.1.6.2). Catalysed by steryl-sulfatase: STS (124509333).
  Cholesterol <=> Cholesterol sulfate. Cholesterol + 3'-Phosphoadenylyl sulfate <=> Cholesterol sulfate + Adenosine 3',5'-bisphosphate (R08977, EC 2.8.2.2). Catalysed by alcohol sulfotransferase: SULT2B1 (124510789).
  3alpha,7alpha-Dihydroxy-5beta-cholestane <=> 3alpha,7alpha,12alpha-Trihydroxy-5beta-cholestane. 3alpha,7alpha-Dihydroxy-5beta-cholestane + [Reduced NADPH---hemoprotein reductase] + Oxygen <=> 3alpha,7alpha,12alpha-Trihydroxy-5beta-cholestane + [Oxidized NADPH---hemoprotein reductase] + H2O (R07204, EC 1.14.14.139). Catalysed by sterol 12-alpha-hydroxylase: 124526704.
  Chenodeoxycholoyl-CoA <=> Chenodeoxycholate. Chenodeoxycholoyl-CoA + AMP + Diphosphate <=> Chenodeoxycholate + CoA + ATP (R08743, EC 6.2.1.7). Catalysed by solute carrier family 27 (fatty acid transporter), member 5: SLC27A5.
  Episterol <=> 5,7,24(28)-Ergostatrienol. Episterol + 2 Ferrocytochrome b5 + Oxygen + 2 H+ <=> 5,7,24(28)-Ergostatrienol + 2 Ferricytochrome b5 + 2 H2O (R07505). Catalysed by Delta7-sterol 5-desaturase: SC5D.
  24-Methylenecholesterol <=> 24-epi-Campesterol. 24-Methylenecholesterol + NADPH + H+ <=> 24-epi-Campesterol + NADP+ (R11096, EC 1.3.1.-). Catalysed by Delta24-sterol reductase: DHCR24.
  beta-Alanine <=> beta-Alanyl-L-lysine. ATP + L-Lysine + beta-Alanine <=> ADP + Orthophosphate + beta-Alanyl-L-lysine (R00910, EC 6.3.2.11). Catalysed by carnosine synthase: CARNS1 (124506130).
  beta-Alanine <=> Carnosine. ATP + L-Histidine + beta-Alanine <=> ADP + Orthophosphate + Carnosine (R01164, EC 6.3.2.11). Catalysed by carnosine synthase: CARNS1.
  Carnosine <=> beta-Alanyl-N(pi)-methyl-L-histidine. S-Adenosyl-L-methionine + Carnosine <=> S-Adenosyl-L-homocysteine + beta-Alanyl-N(pi)-methyl-L-histidine (R02144, EC 2.1.1.22). Catalysed by carnosine N-methyltransferase: CARNMT1 (124528556).
  beta-Alanine <=> Carnosine. Carnosine + H2O <=> beta-Alanine + L-Histidine (R01166, EC 3.4.13.18, 3.4.13.20). Catalysed by beta-Ala-His dipeptidase: CNDP1 (124517100); cytosolic nonspecific dipeptidase: CNDP2 (124517054).
  beta-Alanine + N(pi)-Methyl-L-histidine <=> beta-Alanyl-N(pi)-methyl-L-histidine. ATP + N(pi)-Methyl-L-histidine + beta-Alanine <=> ADP + Orthophosphate + beta-Alanyl-N(pi)-methyl-L-histidine (R03286, EC 6.3.2.11). Catalysed by carnosine synthase: CARNS1.
  beta-Alanine + N(pi)-Methyl-L-histidine <=> beta-Alanyl-N(pi)-methyl-L-histidine. beta-Alanyl-N(pi)-methyl-L-histidine + H2O <=> beta-Alanine + N(pi)-Methyl-L-histidine (R03288, EC 3.4.13.20). Catalysed by beta-Ala-His dipeptidase: CNDP1.
  3-Oxopropanoate <=> beta-Alanine. beta-Alanine + 2-Oxoglutarate <=> 3-Oxopropanoate + L-Glutamate (R00908, EC 2.6.1.19). Catalysed by 4-aminobutyrate aminotransferase / (S)-3-amino-2-methylpropionate transaminase: ABAT.
  Propanoyl-CoA <=> (S)-Methylmalonyl-CoA. (S)-Methylmalonyl-CoA <=> Propanoyl-CoA + CO2 (R00923, EC 4.1.1.-). Catalysed by ethylmalonyl-CoA/methylmalonyl-CoA decarboxylase: ECHDC1 (124528307).
  Methylmalonate <=> (R)-Methylmalonyl-CoA. Methylmalonate + CoA + ATP <=> (R)-Methylmalonyl-CoA + AMP + Diphosphate (R03383, EC 6.2.1.-). Catalysed by malonyl-CoA/methylmalonyl-CoA synthetase: ACSF3 (124511586).
